Terpenoid backbone biosynthesis in an organism or community that the file does not name
Subsystem of iNovo_hypo_demeth_2022 (GLBRC/iNovo), a genome-scale metabolic model of an organism or community that the file does not name. It holds 12 reactions and 9 genes.
The model file names no subsystems; reactions are grouped by the subsystem or pathway that their identifiers have in BiGG, VMH, KEGG or MetaCyc, so a group may be only a fragment of its pathway.

1. 1-Deoxy-D-xylulose-5-phosphate isomeroreductase (R05688)
   1-Deoxy-D-xylulose 5-phosphate + NADPH + H+ -> 2-C-Methyl-D-erythritol 4-phosphate + NADP+  (cytosol)
   Genes: SARO_RS06895
   KEGG R05688

2. CTP: 2-C-Methyl-D-erythritol 4-phosphate cytidylyltransferase (R05633)
   2-C-Methyl-D-erythritol 4-phosphate + CTP -> 4-(Cytidine 5'-diphospho)-2-C-methyl-D-erythritol + Diphosphate  (cytosol)
   Genes: SARO_RS09650
   KEGG R05633

3. ATP:4-(Cytidine 5'-diphospho)-2-C-methyl-D-erythritol 2-phosphotransferase (R05634)
   4-(Cytidine 5'-diphospho)-2-C-methyl-D-erythritol + ATP -> 2-Phospho-4-(cytidine 5'-diphospho)-2-C-methyl-D-erythritol + ADP  (cytosol)
   Genes: SARO_RS08920
   KEGG R05634

4. 2-Phospho-4-(cytidine 5'-diphospho)-2-C-methyl-D-erythritol CMP-lyase (R05637)
   2-Phospho-4-(cytidine 5'-diphospho)-2-C-methyl-D-erythritol -> 2-C-Methyl-D-erythritol 2,4-cyclodiphosphate + CMP  (cytosol)
   Genes: SARO_RS09650
   KEGG R05637

5. (E)-4-hydroxy-3-methylbut-2-en-1-yl-diphosphate:oxidized ferredoxin oxidoreductase (R08689)
   2 H+ + 2-C-Methyl-D-erythritol 2,4-cyclodiphosphate + 2 reduced ferredoxin -> 1-Hydroxy-2-methyl-2-butenyl 4-diphosphate + H2O + 2 oxidized ferredoxin  (cytosol)
   Genes: SARO_RS02085 and SARO_RS02085
   KEGG R08689

6. isopentenyl-diphosphate:ferredoxin oxidoreductase (R05884)
   1-Hydroxy-2-methyl-2-butenyl 4-diphosphate + 2 reduced ferredoxin + 2 H+ -> Isopentenyl diphosphate + 2 oxidized ferredoxin + H2O  (cytosol)
   Genes: SARO_RS05425
   KEGG R05884

7. Dimethylallyl-diphosphate:isopentenyl-diphosphate dimethylallyltranstransferase (R01658)
   Dimethylallyl diphosphate + Isopentenyl diphosphate -> Diphosphate + Geranyl diphosphate  (cytosol)
   Genes: SARO_RS11335
   KEGG R01658

8. Geranyl-diphosphate:isopentenyl-diphosphate geranyltrans-transferase (R02003)
   Geranyl diphosphate + Isopentenyl diphosphate -> Diphosphate + trans,trans-Farnesyl diphosphate  (cytosol)
   Genes: SARO_RS11335
   KEGG R02003

9. trans,trans-Farnesyl-diphosphate:isopentenyl-diphosphate farnesyltranstransferase (R02061)
   trans,trans-Farnesyl diphosphate + Isopentenyl diphosphate -> Diphosphate + Geranylgeranyl diphosphate  (cytosol)
   Genes: not_added
   KEGG R02061

10. (2E,6E)-farnesyl-diphosphate:isopentenyl-diphosphate cistransferase (R06447)
   trans,trans-Farnesyl diphosphate + 8 Isopentenyl diphosphate -> di-trans,poly-cis-Undecaprenyl diphosphate + 8 Diphosphate  (cytosol)
   Genes: SARO_RS06885
   KEGG R06447

11. (2E,6E)-farnesyl-diphosphate:isopentenyl-diphosphate farnesyltranstransferase (R09248)
   trans,trans-Farnesyl diphosphate + 5 Isopentenyl diphosphate -> all-trans-Octaprenyl diphosphate + 5 Diphosphate  (cytosol)
   Genes: SARO_RS06780
   KEGG R09248

12. dimethylallyl diphosphate:ferredoxin oxidoreductase (R08210)
   1-Hydroxy-2-methyl-2-butenyl 4-diphosphate + 2 reduced ferredoxin + 2 H+ -> Dimethylallyl diphosphate + 2 oxidized ferredoxin + H2O  (cytosol)
   Genes: SARO_RS05425
   KEGG R08210

Genes: SARO_RS11335, not_added, SARO_RS09650, SARO_RS08920, SARO_RS06895, SARO_RS05425, SARO_RS06885, SARO_RS02085, SARO_RS06780